Pathway: Sulfur cycle - Paraburkholderia xenovorans LB400
KEGG pathway bxe01320
Organism: Paraburkholderia xenovorans LB400 (Prokaryotes > Bacteria > Betaproteobacteria > Paraburkholderia)
The steps and any description are KEGG's general ones. This genome's genes are matched to them by orthology.
Class: Pathway map

Assimilatory sulfate reduction, sulfate => H2S (module M00176, complete in this genome):
1. Sulfate => Adenylyl sulfate. ATP + Sulfate <=> Diphosphate + Adenylyl sulfate (R00529, EC 2.7.7.4). Catalysed by sulfate adenylyltransferase subunit 1: Bxe_A3660; sulfate adenylyltransferase subunit 2: Bxe_A3661.
2. Adenylyl sulfate => 3'-Phosphoadenylyl sulfate. ATP + Adenylyl sulfate <=> ADP + 3'-Phosphoadenylyl sulfate (R00509, EC 2.7.1.25). Catalysed by adenylylsulfate kinase: Bxe_A2481.
3. 3'-Phosphoadenylyl sulfate => Sulfite. Thioredoxin + 3'-Phosphoadenylyl sulfate <=> Thioredoxin disulfide + Sulfite + Adenosine 3',5'-bisphosphate (R02021, EC 1.8.4.8). Catalysed by phosphoadenosine phosphosulfate reductase: Bxe_A3662.
4. Sulfite => Hydrogen sulfide. Hydrogen sulfide + 3 NADP+ + 3 H2O <=> Sulfite + 3 NADPH + 3 H+ (R00858, EC 1.8.1.2). Catalysed by sulfite reductase (NADPH) flavoprotein alpha-component: Bxe_A2212; sulfite reductase (NADPH) hemoprotein beta-component: Bxe_A3664, Bxe_B0922.

Further reactions:
Thiosulfate => Sulfate. Thiosulfate + 5 H2O + 8 Ferricytochrome c <=> 2 Sulfate + 8 Ferrocytochrome c + 10 H+ (R10151). Catalysed by sulfane dehydrogenase subunit SoxC: Bxe_A2166, Bxe_C0151; S-disulfanyl-L-cysteine oxidoreductase SoxD: Bxe_A2167, Bxe_C0152.
Hydrogen sulfide => L-Cysteine. O-Acetyl-L-serine + Hydrogen sulfide <=> L-Cysteine + Acetate (R00897, EC 2.5.1.47). Catalysed by cysteine synthase: Bxe_C0241.

Modules complete in this genome:
Cysteine biosynthesis, serine => cysteine (M00021)
Assimilatory sulfate reduction, sulfate => H2S (M00176)
